# De Novo Triacylglycerol Biosynthesis TG(20:3(8Z,11Z,14Z)/20:3(8Z,11Z,14Z)/18:4(6Z,9Z,12Z,15Z)) (SMP0035121, PW036023)

Organism: Homo sapiens
Category: Metabolite Pathway / Metabolic

## Summary
A triglyceride (TG, triacylglycerol, TAG, or triacylglyceride) is an ester derived from glycerol and three fatty acids. Triglycerides are the main constituents of body fat in humans and other animals, as well as vegetable fat. They are also present in the blood to enable the bidirectional transference of adipose fat and blood glucose from the liver, and are a major component of human skin oils. (Wikipedia) De novo biosynthesis of triglycerides is also known as the phosphatidic acid pathway, and it is mainly associated with the liver and adipose tissue. All membrane-localized enzymes are coloured dark green in the image. First, dihydroxyacetone phosphate (or glycerone phosphate) from glycolysis is used by the cytosolic enzyme glycerol-3-phosphate dehydrogenase [NAD(+)] to synthesize sn-glycerol 3-phosphate. Second, the mitochondrial outer membrane enzyme glycerol-3-phosphate acyltransferase esterifies an acyl-group to the sn-1 position of sn-glycerol 3-phosphate to form 1-acyl-sn-glycerol 3-phosphate (lysophosphatidic acid or LPA). The next three steps are localized to the endoplasmic reticulum membrane. The enzyme 1-acyl-sn-glycerol-3-phosphate acyltransferase converts LPA into phosphatidic acid (1,2-diacyl-sn-glycerol 3-phosphate) by esterifying an acyl-group to the sn-2 position of the glycerol backbone. Next, magnesium-dependent phosphatidate phosphatase catalyzes the conversion of phosphatidic acid into diacylglycerol. Last, the enzyme diacylglycerol O-acyltransferase synthesizes triacylglycerol from diacylglycerol and a fatty acyl-CoA.

## Proteins
Glycerol-3-phosphate acyltransferase 1, mitochondrial (GPAM, Q9HCL2); Glycerol-3-phosphate dehydrogenase [NAD(+)], cytoplasmic (GPD1, P21695); 1-acyl-sn-glycerol-3-phosphate acyltransferase alpha (AGPAT1, Q99943); Diacylglycerol O-acyltransferase 1 (DGAT1, O75907); Phosphatidate phosphatase LPIN1 (LPIN1, Q14693)

## Metabolites
Coenzyme A; DG(20:3(8Z,11Z,14Z)/20:3(8Z,11Z,14Z)/0:0); Dihomo-gamma-Linolenoyl-CoA; Dihydroxyacetone phosphate; Glycerol 3-phosphate; Hydrogen Ion; LPA(20:3(8Z,11Z,14Z)/0:0); NAD; NADH; PA(20:3(8Z,11Z,14Z)/20:3(8Z,11Z,14Z)); Phosphate; Stearidonoyl-CoA; TG(20:3(8Z,11Z,14Z)/20:3(8Z,11Z,14Z)/18:4(6Z,9Z,12Z,15Z)); Water

## Reactions and transport
1. NADH + Dihydroxyacetone phosphate + Hydrogen Ion => NAD + Glycerol 3-phosphate; enzyme: Glycerol-3-phosphate dehydrogenase [NAD(+)], cytoplasmic (GPD1)
2. Dihomo-gamma-Linolenoyl-CoA + Glycerol 3-phosphate => Coenzyme A + LPA(20:3(8Z,11Z,14Z)/0:0); enzyme: Glycerol-3-phosphate acyltransferase 1, mitochondrial (GPAM)
3. Dihomo-gamma-Linolenoyl-CoA + LPA(20:3(8Z,11Z,14Z)/0:0) => Coenzyme A + PA(20:3(8Z,11Z,14Z)/20:3(8Z,11Z,14Z)); enzyme: 1-acyl-sn-glycerol-3-phosphate acyltransferase alpha (AGPAT1)
4. Water + PA(20:3(8Z,11Z,14Z)/20:3(8Z,11Z,14Z)) => DG(20:3(8Z,11Z,14Z)/20:3(8Z,11Z,14Z)/0:0) + Phosphate; enzyme: Phosphatidate phosphatase LPIN1 (LPIN1)
5. DG(20:3(8Z,11Z,14Z)/20:3(8Z,11Z,14Z)/0:0) + Stearidonoyl-CoA => Coenzyme A + TG(20:3(8Z,11Z,14Z)/20:3(8Z,11Z,14Z)/18:4(6Z,9Z,12Z,15Z)); enzyme: Diacylglycerol O-acyltransferase 1 (DGAT1)

## Linked pathways
Glycolysis via Dihydroxyacetone phosphate

## References
PMID 18238778, PMID 21873652, PMID 16214399, PMID 8944226, PMID 24549054, PMID 7772607, PMID 14702039, PMID 17974005